Gut microbiome atlas model msp_1139: Porphyrin and chlorophyll metabolism
Organism: [Clostridium] sp. CAG:389 (metagenomic species pangenome msp_1139)
9 reactions.
The model file names no subsystems; reactions are grouped by the subsystem or pathway that their identifiers have in BiGG, VMH, KEGG or MetaCyc, so a group may be only a fragment of its pathway.

- 2 5-Aminolevulinate => 2 H2O + H+ + Porphobilinogen in the cytosol. 5-Aminolevulinate hydro-lyase(adding 5-aminolevulinate and (EC 4.2.1.24), no gene assigned.
- H2O + 4 Porphobilinogen => 4 NH3 + Hydroxymethylbilane in the cytosol. Porphobilinogen ammonia-lyase (polymerizing) (EC 2.5.1.61, 4.3.1.8), no gene assigned.
- Hydroxymethylbilane <=> H2O + UroporphyrinogenIII in the cytosol. Hydroxymethylbilane hydro-lyase(cyclizing) (EC 4.2.1.75), no gene assigned.
- O2 + 4 H+ + 4 Fe2+ => 2 H2O + 4 fe3 in the cytosol. Fe(II):oxygen oxidoreductase (EC 1.16.3.1), no gene assigned.
- Protoporphyrin + Fe2+ => Heme + 2 H+ in the cytosol. Protoporphyrin ferro-lyase (EC 4.99.1.1), no gene assigned.
- 5-Aminolevulinate <=> L-Glutamate1-semialdehyde in the cytosol. (S)-4-Amino-5-oxopentanoate 4,5-aminomutase (EC 5.4.3.8), no gene assigned.
- NADPH + H+ + L-Glutamyl-tRNA-Glu <=> NADP + L-Glutamate1-semialdehyde + tRNA-Glu in the cytosol. L-glutamate-semialdehyde: NADP+ (EC 1.2.1.70), no gene assigned.
- ATP + L-Glutamate + H+ + tRNA-Glu => PPi + AMP + L-Glutamyl-tRNA-Glu in the cytosol. L-Glutamate:tRNA(Glu) ligase (AMP-forming) (EC 6.1.1.17, 6.1.1.24), no gene assigned.
- 2 S-Adenosyl-L-methionine + CoproporphyrinogenIII <=> 2 CO2 + 2 L-Methionine + ProtoporphyrinogenIX + 2 5'-Deoxyadenosine in the cytosol. coproporphyrinogen-III:S-adenosyl-L-methionine (EC 1.3.99.22), no gene assigned.